bin.1.orig (franciscozorrilla/metaGEM): Oxidative Phosphorylation
Organism: an organism or community that the file does not name
8 reactions and 8 genes.
The model file names no subsystems; reactions are grouped by the subsystem or pathway that their identifiers have in BiGG, VMH, KEGG or MetaCyc, so a group may be only a fragment of its pathway.

reaction | equation | compartment | EC | gene rule | PMID
ATPS4rpp: ATP synthase (four protons for one ATP) (periplasm) | ADP [cytosol] + Phosphate [cytosol] + 4 H+ [periplasm] => ATP [cytosol] + 3 H+ [cytosol] + H2O [cytosol] | several | 3.6.3.14 | NODE_1114_length_3424_cov_2_849213 or NODE_589_length_5429_cov_3_112579 | -
CA2abc: Calcium transport via ABC system | ATP [cytosol] + H2O [cytosol] + Calcium [extracellular space] => ADP [cytosol] + Calcium [cytosol] + H+ [cytosol] + Phosphate [cytosol] | several | 3.6.3.8 | NODE_7506_length_1121_cov_1_909944 | -
CYTBO3_4pp: Cytochrome oxidase bo3 (ubiquinol-8: 4 protons) (periplasm) | 4 H+ [cytosol] + 0.5 O2 [cytosol] + Ubiquinol-8 [cytosol] => H2O [cytosol] + Ubiquinone-8 [cytosol] + 4 H+ [periplasm] | several | - | - | -
NTRIR2x: Nitrite Reductase (NADH) | 5 H+ + 3 NADH + Nitrite => 2 H2O + 3 NAD+ + Ammonium | cytosol | 1.7.1.4 | NODE_4427_length_1487_cov_1_953911 | -
TRDR: Thioredoxin reductase (NADPH) | H+ + NADPH + Oxidized thioredoxin => NADP+ + Reduced thioredoxin | cytosol | 1.8.1.9 | NODE_1375_length_3008_cov_2_492381 | -
FRD7: Fumarate reductase | Fumarate + Ubiquinol-8 => Ubiquinone-8 + Succinate | cytosol | - | - | -
CYTBD2pp: Cytochrome oxidase bd (menaquinol-8: 2 protons) (periplasm) | 2 H+ [cytosol] + Menaquinol 8 [cytosol] + 0.5 O2 [cytosol] => H2O [cytosol] + Menaquinone 8 [cytosol] + 2 H+ [periplasm] | several | - | NODE_4776_length_1428_cov_2_495994 and NODE_8965_length_1020_cov_3_105699 | -
NADPHQR3: NADPH Quinone Reductase (Menaquinone-8) | H+ + Menaquinone 8 + NADPH => Menaquinol 8 + NADP+ | cytosol | - | NODE_6755_length_1185_cov_2_200000 | -